One subsystem of Arnold2014 (HAHerrmann/FluxSamplingComparison), a genome-scale metabolic model of Arabidopsis thaliana: 11 reactions and 29 genes.

1. RuBisCO, EC 4.1.1.39
   O2, oxygen + Ribulose 1,5-bisphosphate -> 2 H+, proton + 3-Phosphoglycerate + 2-Phosphoglycolate  (chloroplast)
   Genes: 8*(rbcL [ATCG00490]) and 8*(RBCS1B [AT5G38430] or RBCS2B [AT5G38420] or RBCS1A [AT1G67090] or RBCS3B [AT5G38410])

2. PGCA phosphorylase, EC 3.1.3.18
   H2O, water + 2-Phosphoglycolate -> Orthophosphate + Glycolate  (chloroplast)
   Genes: PGLP1 [AT5G36700] or AT5G36790 or PGLP2 [AT5G47760]

3. Catalase, EC 1.11.1.6
   2 Hydrogen peroxide -> O2, oxygen + 2 H2O, water  (peroxisome)
   Genes: 4*(CAT3 [AT1G20620] or CAT1 [AT1G20630] or CAT2 [AT4G35090])

4. GCA oxidase, EC 1.1.3.15
   Glycolate + O2, oxygen -> Glyoxylate + Hydrogen peroxide  (peroxisome)
   Genes: GOX1 [AT3G14420] or GOX2 [AT3G14415] or HAOX2 [AT3G14150] or GOX3 [AT4G18360]

5. Mal dehydrogenase, EC 1.1.1.37
   NAD+ + Malate <-> NADH + H+, proton + Oxaloacetate  (peroxisome)
   Genes: PMDH1 [AT2G22780] or PMDH2 [AT5G09660]

6. GCEA dehydrogenase, EC 1.1.1.29
   Hydroxypyruvate + NADH + H+, proton -> Glycerate + NAD+  (peroxisome)
   Genes: HPR [AT1G68010]

7. GCEA kinase, EC 2.7.1.31
   ATP + Glycerate -> H+, proton + ADP + 3-Phosphoglycerate  (chloroplast)
   Genes: AT1G80380

8. Gly dehydrogenase, EC 1.4.4.2
   H+, proton + Glycine + Lipoylprotein -> CO2, carbon dioxide + Aminomethyldihydrolipoylprotein  (mitochondrion)
   Genes: 2*(GLDP1 [AT4G33010] or GLDP2 [AT2G26080])

9. Aminomethyltransferase, EC 2.1.2.10
   Aminomethyldihydrolipoylprotein + 5,6,7,8-Tetrahydrofolate -> Dihydrolipolprotein + 5,10-Methylenetetrahydrofolate + Ammonia  (mitochondrion)
   Genes: AT1G11860

10. DHL dehydrogenase, EC 1.8.1.4
   NAD+ + Dihydrolipolprotein -> H+, proton + NADH + Lipoylprotein  (mitochondrion)
   Genes: 2*(mtLPD1 [AT1G48030] or mtLPD2 [AT3G17240])

11. Gly hydroxymethyltransferase, EC 2.1.2.1
   H2O, water + Glycine + 5,10-Methylenetetrahydrofolate <-> 5,6,7,8-Tetrahydrofolate + Serine  (mitochondrion)
   Genes: 4*(SHM1 [AT4G37930] or SHM2 [AT5G26780])

Subsystem: photorespiration